Organism: Homo sapiens
Category: Metabolite Pathway / Metabolic

## Summary
A triglyceride (TG, triacylglycerol, TAG, or triacylglyceride) is an ester derived from glycerol and three fatty acids. Triglycerides are the main constituents of body fat in humans and other animals, as well as vegetable fat. They are also present in the blood to enable the bidirectional transference of adipose fat and blood glucose from the liver, and are a major component of human skin oils. (Wikipedia) De novo biosynthesis of triglycerides is also known as the phosphatidic acid pathway, and it is mainly associated with the liver and adipose tissue. All membrane-localized enzymes are coloured dark green in the image. First, dihydroxyacetone phosphate (or glycerone phosphate) from glycolysis is used by the cytosolic enzyme glycerol-3-phosphate dehydrogenase [NAD(+)] to synthesize sn-glycerol 3-phosphate. Second, the mitochondrial outer membrane enzyme glycerol-3-phosphate acyltransferase esterifies an acyl-group to the sn-1 position of sn-glycerol 3-phosphate to form 1-acyl-sn-glycerol 3-phosphate (lysophosphatidic acid or LPA). The next three steps are localized to the endoplasmic reticulum membrane. The enzyme 1-acyl-sn-glycerol-3-phosphate acyltransferase converts LPA into phosphatidic acid (1,2-diacyl-sn-glycerol 3-phosphate) by esterifying an acyl-group to the sn-2 position of the glycerol backbone. Next, magnesium-dependent phosphatidate phosphatase catalyzes the conversion of phosphatidic acid into diacylglycerol. Last, the enzyme diacylglycerol O-acyltransferase synthesizes triacylglycerol from diacylglycerol and a fatty acyl-CoA.

## Reactions and transport
1. NADH + Dihydroxyacetone phosphate + Hydrogen Ion => NAD + Glycerol 3-phosphate; enzyme: Glycerol-3-phosphate dehydrogenase [NAD(+)], cytoplasmic (GPD1)
2. Meadoyl-CoA + Glycerol 3-phosphate => Coenzyme A + LPA(20:3(5Z,8Z,11Z)/0:0); enzyme: Glycerol-3-phosphate acyltransferase 1, mitochondrial (GPAM)
3. gamma-Linolenoyl-CoA + LPA(20:3(5Z,8Z,11Z)/0:0) => Coenzyme A + PA(20:3(5Z,8Z,11Z)/18:3(6Z,9Z,12Z)); enzyme: 1-acyl-sn-glycerol-3-phosphate acyltransferase alpha (AGPAT1)
4. Water + PA(20:3(5Z,8Z,11Z)/18:3(6Z,9Z,12Z)) => Phosphate + DG(20:3(5Z,8Z,11Z)/18:3(6Z,9Z,12Z)/0:0); enzyme: Phosphatidate phosphatase LPIN1 (LPIN1)
5. Adrenoyl-CoA + DG(20:3(5Z,8Z,11Z)/18:3(6Z,9Z,12Z)/0:0) => Coenzyme A + TG(20:3(5Z,8Z,11Z)/18:3(6Z,9Z,12Z)/22:4(7Z,10Z,13Z,16Z)); enzyme: Diacylglycerol O-acyltransferase 1 (DGAT1)

## Linked pathways
Glycolysis via Dihydroxyacetone phosphate

## Proteins
Glycerol-3-phosphate acyltransferase 1, mitochondrial (GPAM, Q9HCL2); Glycerol-3-phosphate dehydrogenase [NAD(+)], cytoplasmic (GPD1, P21695); 1-acyl-sn-glycerol-3-phosphate acyltransferase alpha (AGPAT1, Q99943); Diacylglycerol O-acyltransferase 1 (DGAT1, O75907); Phosphatidate phosphatase LPIN1 (LPIN1, Q14693)

## Metabolites
Adrenoyl-CoA; Coenzyme A; DG(20:3(5Z,8Z,11Z)/18:3(6Z,9Z,12Z)/0:0); Dihydroxyacetone phosphate; Glycerol 3-phosphate; Hydrogen Ion; LPA(20:3(5Z,8Z,11Z)/0:0); Meadoyl-CoA; NAD; NADH; PA(20:3(5Z,8Z,11Z)/18:3(6Z,9Z,12Z)); Phosphate; TG(20:3(5Z,8Z,11Z)/18:3(6Z,9Z,12Z)/22:4(7Z,10Z,13Z,16Z)); Water; gamma-Linolenoyl-CoA

## References
PMID 18238778, PMID 21873652, PMID 16214399, PMID 8944226, PMID 24549054, PMID 7772607, PMID 14702039, PMID 17974005

Pathway: De Novo Triacylglycerol Biosynthesis TG(20:3(5Z,8Z,11Z)/18:3(6Z,9Z,12Z)/22:4(7Z,10Z,13Z,16Z)) (SMP0023241, PW024116)